Purine synthesis in Coprococcus nov ERR2230098
Subsystem of AGORA2 Coprococcus nov ERR2230098, a genome-scale metabolic model of Coprococcus nov ERR2230098, version 2.01. It holds 11 reactions and 11 genes.

1. adenylsuccinate lyase, EC 4.3.2.2
   N6-(1,2-Dicarboxyethyl)-AMP <=> AMP + Fumarate  (cytosol)
   Genes: ERR2230098.contigs.RAST.CDS.2955

2. adenylosuccinate lyase, EC 4.3.2.2
   (S)-2-[5-Amino-1-(5-phospho-D-ribosyl)imidazole-4-carboxamido]succinate <=> 5-Amino-1-(5-Phospho-D-ribosyl)imidazole-4-carboxamide + Fumarate  (cytosol)
   Genes: ERR2230098.contigs.RAST.CDS.2955

3. Phosphoribosylaminoimidazolecarboxamide Formyltransferase, EC 2.1.2.3
   10-Formyltetrahydrofolate + 5-Amino-1-(5-Phospho-D-ribosyl)imidazole-4-carboxamide <=> 5-Formamido-1-(5-phospho-D-ribosyl)imidazole-4-carboxamide + 5,6,7,8-Tetrahydrofolate  (cytosol)
   Genes: ERR2230098.contigs.RAST.CDS.1761 and ERR2230098.contigs.RAST.CDS.1761

4. IMP Cyclohydrolase, EC 2.1.2.3, 3.5.4.10
   H2O + IMP <=> 5-Formamido-1-(5-phospho-D-ribosyl)imidazole-4-carboxamide  (cytosol)
   Genes: ERR2230098.contigs.RAST.CDS.1761 and ERR2230098.contigs.RAST.CDS.1761

5. Glutamine Phosphoribosyldiphosphate Amidotransferase, EC 2.4.2.14
   L-glutamine + H2O + 5-Phospho-alpha-D-ribose 1-diphosphate => L-glutamate + Diphosphate + 5-Phospho-beta-D-ribosylamine  (cytosol)
   Genes: ERR2230098.contigs.RAST.CDS.2956 or ERR2230098.contigs.RAST.CDS.1590

6. phosphoribosylglycinamide synthetase, EC 6.3.4.13
   ATP + Glycine + 5-Phospho-beta-D-ribosylamine => ADP + N1-(5-Phospho-D-ribosyl)glycinamide + H+ + phosphate  (cytosol)
   Genes: ERR2230098.contigs.RAST.CDS.1593

7. phosphoribosylglycinamide formyltransferase, irreversible, EC 2.1.2.2
   10-Formyltetrahydrofolate + N1-(5-Phospho-D-ribosyl)glycinamide => N2-Formyl-N1-(5-phospho-D-ribosyl)glycinamide + H+ + 5,6,7,8-Tetrahydrofolate  (cytosol)
   Genes: ERR2230098.contigs.RAST.CDS.1592

8. Phosphoribosylformylglycinamidine Synthase, EC 6.3.5.3
   ATP + N2-Formyl-N1-(5-phospho-D-ribosyl)glycinamide + L-glutamine + H2O => ADP + 2-(Formamido)-N1-(5-phospho-D-ribosyl)acetamidine + L-glutamate + H+ + phosphate  (cytosol)
   Genes: ERR2230098.contigs.RAST.CDS.1617 and unknown gene and ERR2230098.contigs.RAST.CDS.1617

9. phosphoribosylaminoimidazole synthase, EC 6.3.3.1
   ATP + 2-(Formamido)-N1-(5-phospho-D-ribosyl)acetamidine => ADP + 5-amino-1-(5-phospho-D-ribosyl)imidazole + 2 H+ + phosphate  (cytosol)
   Genes: ERR2230098.contigs.RAST.CDS.1591

10. Phosphoribosylaminoimidazole carboxylase, EC 4.1.1.21
   5-amino-1-(5-phospho-D-ribosyl)imidazole + ATP + Bicarbonate => 5-amino-1-(5-phospho-D-ribosyl)imidazole-4-carboxylate + ADP + H+ + phosphate  (cytosol)
   Genes: ERR2230098.contigs.RAST.CDS.1588 and ERR2230098.contigs.RAST.CDS.1589

11. phosphoribosylaminoimidazolesuccinocarboxamide synthase, EC 6.3.2.6
   5-amino-1-(5-phospho-D-ribosyl)imidazole-4-carboxylate + L-aspartate + ATP => (S)-2-[5-Amino-1-(5-phospho-D-ribosyl)imidazole-4-carboxamido]succinate + ADP + H+ + phosphate  (cytosol)
   Genes: ERR2230098.contigs.RAST.CDS.2957

Genes: ERR2230098.contigs.RAST.CDS.2955, ERR2230098.contigs.RAST.CDS.1761, ERR2230098.contigs.RAST.CDS.1588, ERR2230098.contigs.RAST.CDS.1589, ERR2230098.contigs.RAST.CDS.1592, ERR2230098.contigs.RAST.CDS.2956, ERR2230098.contigs.RAST.CDS.1590, ERR2230098.contigs.RAST.CDS.1593, ERR2230098.contigs.RAST.CDS.1591, ERR2230098.contigs.RAST.CDS.2957, ERR2230098.contigs.RAST.CDS.1617